SRR9206137.asm1 (Gibbons-Lab/2021_microbiome_course_data): Transport, Outer Membrane
Organism: an organism or community that the file does not name
47 reactions and 7 genes.
The model file names no subsystems; reactions are grouped by the subsystem or pathway that their identifiers have in BiGG, VMH, KEGG or MetaCyc, so a group may be only a fragment of its pathway.

1. 2 5 diketo D gluconate transport via diffusion  extracellular to periplasm (25DKGLCNtex)
   2,5-diketo-D-gluconate [extracellular space] <=> 2,5-diketo-D-gluconate [periplasm]

2. Ketogluconate transport via diffusion  extracellular to periplasm (2DHGLCNtex)
   2-Dehydro-D-gluconate [extracellular space] <=> 2-Dehydro-D-gluconate [periplasm]
   MetaNetX MNXR94791

3. 3-methylbutanoic acid transport via diffusion (extracellular to periplasm) (3MBtex)
   3-Methylbutanoic acid [extracellular space] <=> 3-Methylbutanoic acid [periplasm]
   MetaNetX MNXR94918

4. 4 Oxopentanoate transport via diffusion (4OXPTNtex)
   4 Oxopentanoate [extracellular space] <=> 4 Oxopentanoate [periplasm]

5. Ampicilin transport  extracellular (APCtex)
   Ampicillin [extracellular space] <=> Ampicillin [periplasm]

6. L Carnosine transport via diffusion  extracellular to periplasm (CARNtex)
   L-Carnosine [extracellular space] <=> L-Carnosine [periplasm]

7. Chloramphenicol transport via TolC system (CMtpp)
   Chloramphenicol [periplasm] + H+ [periplasm] => Chloramphenicol [extracellular space] + H+ [cytosol]
   Genes: k141_11_8 or (k141_13_22 and k141_155_33) or (k141_13_22 and k141_155_33 and k141_73_22)
   MetaNetX MNXR96809

8. Co transport via diffusion (extracellular to periplasm) (COt_1)
   Carbon monoxide [extracellular space] <=> Carbon monoxide [periplasm]
   Genes: none (spontaneous)
   MetaNetX MNXR96863

9. Doxorubicin transport via TolC system (DOXRBCNtpp)
   Doxorubicin [periplasm] + H+ [periplasm] => Doxorubicin [extracellular space] + H+ [cytosol]
   Genes: k141_13_22 and k141_155_33
   MetaNetX MNXR97761

10. Ferric-dicitrate transport via ton system (extracellular) (FE3DCITtonex)
   Fe(III)dicitrate [extracellular space] + H+ [periplasm] => Fe(III)dicitrate [periplasm] + H+ [cytosol]
   Genes: k141_30_123
   MetaNetX MNXR99509

11. Fe-enterobactin transport via ton system (extracellular) (FEENTERtonex)
   Fe-enterobactin [extracellular space] + H+ [periplasm] => Fe-enterobactin [periplasm] + H+ [cytosol]
   Genes: k141_30_113
   MetaNetX MNXR99549

12. Fusidic acid transport via TolC system (FUSAtpp)
   Fusidic acid [periplasm] + H+ [periplasm] => Fusidic acid [extracellular space] + H+ [cytosol]
   Genes: k141_13_22 and k141_155_33
   MetaNetX MNXR99718

13. Bicarbonate transport via diffusion (extracellular to periplasm) (HCO3tex)
   Bicarbonate [extracellular space] <=> Bicarbonate [periplasm]
   Rhea 28695, 28696; MetaNetX MNXR100484

14. Heptanoate transport via diffusion  extracellular to periplasm (HPAtexi)
   Heptanoate [extracellular space] => Heptanoate [periplasm]

15. Indole 3 acetate transport  exterior (IND3ACtex)
   Indole 3 acetate [periplasm] <=> Indole 3 acetate [extracellular space]

16. Maltohexaose transport via diffusion (extracellular to periplasm) irreversible (MALTHXtexi)
   Maltohexaose [extracellular space] => Maltohexaose [periplasm]
   MetaNetX MNXR101354

17. MaltoseMaltotriose transport via diffusion (extracellular to periplasm) irreversible (MALTtexi)
   Maltose [extracellular space] => Maltose [periplasm]
   Rhea 33171, 33172; MetaNetX MNXR101364

18. 1-O-methyl-Beta-D-glucuronate via diffusion (extracellular) (METGLCURtex)
   1-O-methyl-Beta-D-glucuronate [extracellular space] <=> 1-O-methyl-Beta-D-glucuronate [periplasm]

19. M xylene  outer membrane porin transport (M_Xylt1)
   M-Xylene [extracellular space] <=> M-Xylene [periplasm]
   MetaNetX MNXR101794

20. Nitrogen exchange, diffusion (extra-organism to periplasm) (N2tex)
   Nitrogen [extracellular space] <=> Nitrogen [periplasm]
   MetaNetX MNXR101799

21. Phenylethanol transport difusion (PEALtex)
   Phenylethyl alcohol [extracellular space] <=> Phenylethyl alcohol [periplasm]

22. 1  Phenyldecanoic acid transport via diffusion  extracellular to periplasm (PHEDCAtexi)
   10 Phenyldecanoic acid [extracellular space] => 10 Phenyldecanoic acid [periplasm]

23. 7 Phenylheptanoic acid transport via diffusion  extracellular to periplasm (PHEHPAtexi)
   7 Phenylheptanoic acid [extracellular space] => 7 Phenylheptanoic acid [periplasm]

24. 6 Phenylhexanoic transport via diffusion  extracellular to periplasm (PHEHXAtexi)
   6 Phenylhexanoic acid [extracellular space] => 6 Phenylhexanoic acid [periplasm]

25. 9 Phenylnonanoic acid transport via diffusion  extracellular to periplasm (PHENONAtexi)
   9 Phenylnonanoic acid [extracellular space] => 9 Phenylnonanoic acid [periplasm]

26. 8 Phenyloctanoic acid transport via diffusion  extracellular to periplasm (PHEOCTAtexi)
   8 Phenyloctanoic acid [extracellular space] => 8 Phenyloctanoic acid [periplasm]

27. 5 Phenylvaleric acid transport via diffusion  extracellular to periplasm (PHEPTtexi)
   5 phenylvaleric acid [extracellular space] => 5 phenylvaleric acid [periplasm]

28. Propanol transport via diffusion (extracellular to periplasm) (PPOHtex)
   1-Propanol [extracellular space] <=> 1-Propanol [periplasm]
   MetaNetX MNXR103125

29. Pentanoate transport via diffusion (extracellular to periplasm) (PTAtex)
   Pentanoate [extracellular space] <=> Pentanoate [periplasm]
   MetaNetX MNXR103320

30. P xylene  outer membrane porin transport (P_Xylt1)
   P-methyltoluene [extracellular space] <=> P-methyltoluene [periplasm]
   MetaNetX MNXR103388

31. R 3 Hydroxy acid transport diffusion C50  extracellular to periplasm (RHA50tex)
   3 Hydroxypentanoic acid [periplasm] <=> 3 Hydroxypentanoic acid [extracellular space]

32. R 3 Hydroxy acid transport diffusion C70  extracellular to periplasm (RHA70tex)
   3 hydroxyheptanoic acid [periplasm] <=> 3 hydroxyheptanoic acid [extracellular space]

33. R 3 Hydroxyphenyl acid transport diffusion C100  extracellularperiplasm (RHAP100tex)
   3 Hydroxy 10 phenyldecanoic acid [periplasm] <=> 3 Hydroxy 10 phenyldecanoic acid [extracellular space]

34. R 3 Hydroxyphenyl acid transport diffusion C50  extracellularperiplasm (RHAP50tex)
   3 Hydroxy 5 phenylpentanoic acic [periplasm] <=> 3 Hydroxy 5 phenylpentanoic acic [extracellular space]

35. R 3 Hydroxyphenyl acid transport diffusion C60  extracellularperiplasm (RHAP60tex)
   3 Hydroxy 6 phenylhexanoic acid [periplasm] <=> 3 Hydroxy 6 phenylhexanoic acid [extracellular space]

36. R 3 Hydroxyphenyl acid transport diffusion C70  extracellularperiplasm (RHAP70tex)
   3 Hydroxy 7 phenylheptanoic acid [periplasm] <=> 3 Hydroxy 7 phenylheptanoic acid [extracellular space]

37. R 3 Hydroxyphenyl acid transport diffusion C80  extracellularperiplasm (RHAP80tex)
   3 Hydroxy 8 phenyloctanoic acid [periplasm] <=> 3 Hydroxy 8 phenyloctanoic acid [extracellular space]

38. R 3 Hydroxyphenyl acid transport diffusion C90  extracellularperiplasm (RHAP90tex)
   3 Hydroxy 9 phenylnonanoic acid [periplasm] <=> 3 Hydroxy 9 phenylnonanoic acid [extracellular space]

39. Salmochelin S4 Fe III transport via ton system extracellular (SALCHS4FEtonex)
   H+ [periplasm] + Salmochelin-S4-Fe-III [extracellular space] => H+ [cytosol] + Salmochelin-S4-Fe-III [periplasm]
   Genes: k141_30_123
   MetaNetX MNXR104258

40. Siroheme ton dependend transport system  extracellular to periplasm (SHEMEtonex)
   H+ [periplasm] + Siroheme [extracellular space] => H+ [cytosol] + Siroheme [periplasm]
   Genes: k141_101_50

41. Trinitrotoluene transport via diffusion  extracellular to periplasm  irreversible (TNTtex)
   2 4 6 Trinitrotoluene [extracellular space] => 2 4 6 Trinitrotoluene [periplasm]

42. Toluene  outer membrane porin transport (TOLtex)
   Toluene [extracellular space] <=> Toluene [periplasm]
   MetaNetX MNXR104917

43. Tetracycline transport via TolC system (TTRCYCtpp)
   H+ [periplasm] + Tetracycline [periplasm] => H+ [cytosol] + Tetracycline [extracellular space]
   Genes: k141_11_8 or (k141_13_22 and k141_155_33) or (k141_13_22 and k141_155_33 and k141_73_22)
   MetaNetX MNXR104977

44. Novobiocin transport via diffusion (extracellular to periplasm) (NOVBCNtex)
   Novobiocin [extracellular space] <=> Novobiocin [periplasm]
   Genes: none (spontaneous)
   Rhea 35175, 35176; MetaNetX MNXR102008

45. Novobiocin transport via TolC system (NOVBCNtpp)
   H+ [periplasm] + Novobiocin [periplasm] => H+ [cytosol] + Novobiocin [extracellular space]
   Genes: k141_13_22 and k141_155_33
   MetaNetX MNXR102009

46. Protoheme transport irreversible out via diffusion (periplasm to extracellular) (PHEMEtiex)
   Protoheme [periplasm] => Protoheme [extracellular space]
   MetaNetX MNXR102625

47. Heme ton dependend transport system  extracellular to periplasm (PHEMEtonex)
   H+ [periplasm] + Protoheme [extracellular space] => H+ [cytosol] + Protoheme [periplasm]
   Genes: k141_101_50

Genes: k141_11_8, k141_13_22, k141_155_33, k141_73_22, k141_30_123, k141_30_113, k141_101_50